A KEGG organism pathway
Organism: Rickettsia rickettsii Hauke (Prokaryotes > Bacteria > Alphaproteobacteria > Rickettsia)
Derived from the reference map by orthology, which does not show that the pathway is active here.

Reaction sequence 1
Step 1: (S)-Malate <=> Pyruvate + CO2. (S)-Malate + NADP+ <=> Pyruvate + CO2 + NADPH + H+ (R00216, EC 1.1.1.40). Catalysed by malate dehydrogenase (oxaloacetate-decarboxylating)(NADP+): RPM_02840.
Step 2: Pyruvate <=> Phosphoenolpyruvate. ATP + Pyruvate + Orthophosphate <=> AMP + Phosphoenolpyruvate + Diphosphate (R00206, EC 2.7.9.1). Catalysed by pyruvate, orthophosphate dikinase: RPM_03810.

Reaction sequence 2 (genes listed for only part of it)
Step 1: Acetyl-CoA <=> Pyruvate. Reaction R01196 or R10866. No gene is listed for this step.
Step 2: Pyruvate <=> Phosphoenolpyruvate. Reaction R00206 (RPM_03810), as in step 2 of reaction sequence 1.
Step 3: Phosphoenolpyruvate <=> Oxaloacetate. Reaction R00345. No gene is listed for this step.
Step 4: Oxaloacetate <=> (S)-Malate. (S)-Malate + NAD+ <=> Oxaloacetate + NADH + H+ (R00342, EC 1.1.1.37). Catalysed by malate dehydrogenase: RPM_02915.
Step 5: (S)-Malate <=> Fumarate. (S)-Malate <=> Fumarate + H2O (R01082, EC 4.2.1.2). Catalysed by fumarate hydratase, class II: fumC (RPM_05620).
Step 6: Fumarate <=> Succinate. Quinone + Succinate <=> Hydroquinone + Fumarate (R02164, EC 1.3.5.1). Catalysed by succinate dehydrogenase flavoprotein subunit: sdhA (RPM_00970); succinate dehydrogenase iron-sulfur subunit: sdhB (RPM_00430); succinate dehydrogenase cytochrome b subunit: RPM_00960; succinate dehydrogenase membrane anchor subunit: RPM_00965.
Step 7: Succinate <=> Succinyl-CoA. ATP + Succinate + CoA <=> ADP + Orthophosphate + Succinyl-CoA (R00405, EC 6.2.1.5). Catalysed by succinyl-CoA synthetase alpha subunit: RPM_03335; succinyl-CoA synthetase beta subunit: sucC (RPM_03340).
Step 8: Succinyl-CoA <=> 2-Oxoglutarate. Reaction R01197. No gene is listed for this step.
Step 9: 2-Oxoglutarate <=> Isocitrate. Isocitrate + NADP+ <=> 2-Oxoglutarate + CO2 + NADPH + H+ (R00267, EC 1.1.1.42). Catalysed by isocitrate dehydrogenase: RPM_01985.
Step 10: Isocitrate <=> cis-Aconitate. Isocitrate <=> cis-Aconitate + H2O (R01900, EC 4.2.1.3). Catalysed by aconitate hydratase A / 2-methylisocitrate dehydratase: RPM_06765.
Step 11: cis-Aconitate <=> Citrate. Citrate <=> cis-Aconitate + H2O (R01325, EC 4.2.1.3). Catalysed by aconitate hydratase A / 2-methylisocitrate dehydratase: RPM_06765.
Step 12: Citrate <=> (3S)-Citryl-CoA. Reaction R01322. No gene is listed for this step.
Step 13: (3S)-Citryl-CoA <=> Oxaloacetate + Acetyl-CoA. Reaction R00354. No gene is listed for this step.

Further reactions
  Propanoyl-CoA <=> (S)-Methylmalonyl-CoA. ATP + Propanoyl-CoA + HCO3- <=> ADP + Orthophosphate + (S)-Methylmalonyl-CoA (R01859, EC 6.4.1.3). Catalysed by propionyl-CoA carboxylase alpha subunit: RPM_05300; propionyl-CoA carboxylase beta subunit: RPM_05305.
  Acetoacetyl-CoA <=> (R)-3-Hydroxybutanoyl-CoA. (R)-3-Hydroxybutanoyl-CoA + NADP+ <=> Acetoacetyl-CoA + NADPH + H+ (R01977, EC 1.1.1.36). Catalysed by acetoacetyl-CoA reductase: RPM_00335.
  Oxaloacetate + Acetyl-CoA <=> Citrate. Citrate + CoA <=> Acetyl-CoA + H2O + Oxaloacetate (R00351, EC 2.3.3.1). Catalysed by citrate synthase: gltA (RPM_07195).
  Isocitrate <=> Oxalosuccinate. Isocitrate + NADP+ <=> Oxalosuccinate + NADPH + H+ (R01899, EC 1.1.1.42). Catalysed by isocitrate dehydrogenase: RPM_01985.
  Oxalosuccinate <=> 2-Oxoglutarate. Oxalosuccinate <=> 2-Oxoglutarate + CO2 (R00268, EC 1.1.1.42). Catalysed by isocitrate dehydrogenase: RPM_01985.
  D-Ribose 5-phosphate <=> D-Ribulose 5-phosphate (R01056, EC 5.3.1.6). Catalysed by ribose 5-phosphate isomerase B: RPM_02255.
  5-Oxopentanoate <=> Glutarate. 5-Oxopentanoate + NAD+ + H2O <=> Glutarate + NADH + H+ (R02401, EC 1.2.1.20). Catalysed by succinate-semialdehyde dehydrogenase / glutarate-semialdehyde dehydrogenase: RPM_03480.
  Glycine <=> L-Serine. 5,10-Methylenetetrahydrofolate + Glycine + H2O <=> Tetrahydrofolate + L-Serine (R00945, EC 2.1.2.1). Catalysed by glycine hydroxymethyltransferase: glyA (RPM_06335).
  10-Formyltetrahydrofolate <=> 5,10-Methenyltetrahydrofolate. 5,10-Methenyltetrahydrofolate + H2O <=> 10-Formyltetrahydrofolate + H+ (R01655, EC 3.5.4.9). Catalysed by methylenetetrahydrofolate dehydrogenase (NADP+) / methenyltetrahydrofolate cyclohydrolase: RPM_03585.
  5,10-Methenyltetrahydrofolate <=> 5,10-Methylenetetrahydrofolate. 5,10-Methylenetetrahydrofolate + NADP+ <=> 5,10-Methenyltetrahydrofolate + NADPH (R01220, EC 1.5.1.5). Catalysed by methylenetetrahydrofolate dehydrogenase (NADP+) / methenyltetrahydrofolate cyclohydrolase: RPM_03585.
  (2R)-3-Sulfolactate <=> 3-Sulfopyruvate. (2R)-3-Sulfolactate + NAD+ <=> 3-Sulfopyruvate + NADH + H+ (R07136, EC 1.1.1.37). Catalysed by malate dehydrogenase: RPM_02915.
  L-Aspartate <=> 4-Phospho-L-aspartate. ATP + L-Aspartate <=> ADP + 4-Phospho-L-aspartate (R00480, EC 2.7.2.4). Catalysed by aspartate kinase: RPM_06425.
  4-Phospho-L-aspartate <=> L-Aspartate 4-semialdehyde. L-Aspartate 4-semialdehyde + Orthophosphate + NADP+ <=> 4-Phospho-L-aspartate + NADPH + H+ (R02291, EC 1.2.1.11). Catalysed by aspartate-semialdehyde dehydrogenase: RPM_02400.
  (Z)-But-2-ene-1,2,3-tricarboxylate <=> (2S,3R)-3-Hydroxybutane-1,2,3-tricarboxylate. (2S,3R)-3-Hydroxybutane-1,2,3-tricarboxylate <=> (Z)-But-2-ene-1,2,3-tricarboxylate + H2O (R04425, EC 4.2.1.99). Catalysed by aconitate hydratase A / 2-methylisocitrate dehydratase: RPM_06765.
  Pyruvate <=> Acetyl-CoA. Pyruvate + CoA + NAD+ <=> Acetyl-CoA + CO2 + NADH + H+ (R00209, EC 1.2.1.104). Catalysed by pyruvate dehydrogenase E1 component subunit alpha: RPM_01950; pyruvate dehydrogenase E1 component subunit beta: RPM_01955; dihydrolipoyl dehydrogenase: RPM_04295, RPM_06795; pyruvate dehydrogenase E2 component (dihydrolipoyllysine-residue acetyltransferase): RPM_03895.
  Succinate semialdehyde <=> Succinate. Succinate semialdehyde + NAD+ + H2O <=> Succinate + NADH + H+ (R00713, EC 1.2.1.16). Catalysed by succinate-semialdehyde dehydrogenase / glutarate-semialdehyde dehydrogenase: RPM_03480.
  Succinate semialdehyde <=> Succinate. Succinate semialdehyde + NADP+ + H2O <=> Succinate + NADPH + H+ (R00714, EC 1.2.1.16, 1.2.1.79). Catalysed by succinate-semialdehyde dehydrogenase / glutarate-semialdehyde dehydrogenase: RPM_03480.
  L-Glutamate <=> 2-Oxoglutarate. L-Glutamate + NAD+ + H2O <=> 2-Oxoglutarate + Ammonia + NADH + H+ (R00243, EC 1.4.1.2). Catalysed by glutamate dehydrogenase: RPM_06480.
  2-Oxoglutarate <=> Succinyl-CoA. 2-Oxoglutarate + CoA + NAD+ <=> Succinyl-CoA + CO2 + NADH + H+ (R08549, EC 1.2.1.105). Catalysed by 2-oxoglutarate dehydrogenase E1 component: sucA (RPM_01295); dihydrolipoyl dehydrogenase: RPM_04295, RPM_06795; 2-oxoglutarate dehydrogenase E2 component (dihydrolipoamide succinyltransferase): RPM_01285.
  L-Glutamate <=> L-Glutamyl-tRNA(Glu). tRNA(Glu) + L-Glutamate + ATP <=> L-Glutamyl-tRNA(Glu) + Diphosphate + AMP (R05578, EC 6.1.1.17). Catalysed by glutamyl-tRNA synthetase: RPM_02505, gltX (RPM_05335).
  5-Aminolevulinate <=> Porphobilinogen. 2 5-Aminolevulinate <=> Porphobilinogen + 2 H2O (R00036, EC 4.2.1.24). Catalysed by porphobilinogen synthase: RPM_04435.
  Porphobilinogen <=> Hydroxymethylbilane. 4 Porphobilinogen + H2O <=> Hydroxymethylbilane + 4 Ammonia (R00084, EC 2.5.1.61). Catalysed by hydroxymethylbilane synthase: hemC (RPM_04230).
  L-Serine <=> 5,10-Methylenetetrahydromethanopterin. L-Serine + 5,6,7,8-Tetrahydromethanopterin <=> 5,10-Methylenetetrahydromethanopterin + Glycine + H2O (R09099, EC 2.1.2.1). Catalysed by glycine hydroxymethyltransferase: glyA.
  4-Hydroxybenzoate <=> Phenol. 4-Hydroxybenzoate <=> Phenol + CO2 (R01238, EC 4.1.1.61). Catalysed by flavin prenyltransferase: RPM_04460.
  L-Aspartate 4-semialdehyde <=> (2S,4S)-4-Hydroxy-2,3,4,5-tetrahydrodipicolinate. L-Aspartate 4-semialdehyde + Pyruvate <=> (2S,4S)-4-Hydroxy-2,3,4,5-tetrahydrodipicolinate + H2O (R10147, EC 4.3.3.7). Catalysed by 4-hydroxy-tetrahydrodipicolinate synthase: RPM_03320.
  Ammonia <=> L-Glutamine. ATP + L-Glutamate + Ammonia <=> ADP + Orthophosphate + L-Glutamine (R00253, EC 6.3.1.2). Catalysed by glutamine synthetase: RPM_03765.
  3'-Phosphoadenylyl sulfate <=> Adenylyl sulfate. 3'-Phosphoadenylyl sulfate + H2O <=> Adenylyl sulfate + Orthophosphate (R00508, EC 3.1.3.7). Catalysed by 3'(2'), 5'-bisphosphate nucleotidase: RPM_02245.
  UDP-glucose <=> UDP-glucuronate. UDP-glucose + H2O + 2 NAD+ <=> UDP-glucuronate + 2 NADH + 2 H+ (R00286, EC 1.1.1.22). Catalysed by UDPglucose 6-dehydrogenase: RPM_06655.
  N-Succinyl-LL-2,6-diaminoheptanedioate <=> LL-2,6-Diaminoheptanedioate. N-Succinyl-LL-2,6-diaminoheptanedioate + H2O <=> Succinate + LL-2,6-Diaminoheptanedioate (R02734, EC 3.5.1.18). Catalysed by succinyl-diaminopimelate desuccinylase: RPM_07425.
  LL-2,6-Diaminoheptanedioate <=> meso-2,6-Diaminoheptanedioate (R02735, EC 5.1.1.7). Catalysed by diaminopimelate epimerase: dapF (RPM_03235).
  D-Allose 6-phosphate <=> D-Allulose 6-phosphate (R09030, EC 5.3.1.6). Catalysed by ribose 5-phosphate isomerase B: RPM_02255.
  2,3,4,5-Tetrahydrodipicolinate <=> (2S,4S)-4-Hydroxy-2,3,4,5-tetrahydrodipicolinate. 2,3,4,5-Tetrahydrodipicolinate + NAD+ + H2O <=> (2S,4S)-4-Hydroxy-2,3,4,5-tetrahydrodipicolinate + NADH + H+ (R04198, EC 1.17.1.8). Catalysed by 4-hydroxy-tetrahydrodipicolinate reductase: RPM_01075.
  2,3,4,5-Tetrahydrodipicolinate <=> (2S,4S)-4-Hydroxy-2,3,4,5-tetrahydrodipicolinate. 2,3,4,5-Tetrahydrodipicolinate + NADP+ + H2O <=> (2S,4S)-4-Hydroxy-2,3,4,5-tetrahydrodipicolinate + NADPH + H+ (R04199, EC 1.17.1.8). Catalysed by 4-hydroxy-tetrahydrodipicolinate reductase: RPM_01075.
  2,3,4,5-Tetrahydrodipicolinate <=> N-Succinyl-2-L-amino-6-oxoheptanedioate. Succinyl-CoA + 2,3,4,5-Tetrahydrodipicolinate + H2O <=> CoA + N-Succinyl-2-L-amino-6-oxoheptanedioate (R04365, EC 2.3.1.117). Catalysed by 2,3,4,5-tetrahydropyridine-2,6-dicarboxylate N-succinyltransferase: dapD (RPM_01380).

Other genes on the map
  RPM_01465: ferredoxin, 2Fe-2s [K04755]

The pathway described above: Microbial metabolism in diverse environments - Rickettsia rickettsii Hauke
KEGG pathway rrh01120
Class: Pathway map

Modules complete in this genome
  CAM (Crassulacean acid metabolism), light (M00169)
